Microbial metabolism in diverse environments - Paenibacillus lentus (part 1 of 2)
KEGG pathway plen01120
Organism: Paenibacillus lentus (Prokaryotes > Bacteria > Bacilli > Paenibacillus)
The steps and any description are KEGG's general ones. This genome's genes are matched to them by orthology.
Class: Pathway map

Pentose phosphate pathway, oxidative phase, glucose-6P => ribulose-5P (module M00006, complete in this genome):
Step 1: beta-D-Glucose 6-phosphate <=> D-Glucono-1,5-lactone 6-phosphate. beta-D-Glucose 6-phosphate + NADP+ <=> D-Glucono-1,5-lactone 6-phosphate + NADPH + H+ (R02736, EC 1.1.1.363, 1.1.1.49). Catalysed by glucose-6-phosphate 1-dehydrogenase: EIM92_08495. Alternatively: beta-D-Glucose 6-phosphate + NAD+ <=> D-Glucono-1,5-lactone 6-phosphate + NADH + H+ (R10907, EC 1.1.1.363). Catalysed by glucose-6-phosphate 1-dehydrogenase: EIM92_08495.
Step 2: D-Glucono-1,5-lactone 6-phosphate <=> 6-Phospho-D-gluconate. D-Glucono-1,5-lactone 6-phosphate + H2O <=> 6-Phospho-D-gluconate (R02035, EC 3.1.1.31). Catalysed by 6-phosphogluconolactonase: EIM92_01390, EIM92_18230.
Step 3: 6-Phospho-D-gluconate <=> D-Ribulose 5-phosphate. 6-Phospho-D-gluconate + NADP+ <=> D-Ribulose 5-phosphate + CO2 + NADPH + H+ (R01528, EC 1.1.1.44). Catalysed by 6-phosphogluconate dehydrogenase: gnd (EIM92_04690), gndA (EIM92_12960). Alternatively: 6-Phospho-D-gluconate + NAD+ <=> D-Ribulose 5-phosphate + CO2 + NADH + H+ (R10221, EC 1.1.1.343). Catalysed by 6-phosphogluconate dehydrogenase: gnd, gndA.

Galacturonate degradation, bacteria, galacturonate => pyruvate + glyceraldehyde-3P (module M00631, complete in this genome):
Step 1: D-Galacturonate <=> D-Tagaturonate (R01983, EC 5.3.1.12). Catalysed by glucuronate isomerase: EIM92_09580, EIM92_21415.
Step 2: D-Tagaturonate <=> D-Altronate. D-Altronate + NAD+ <=> D-Tagaturonate + NADH + H+ (R02555, EC 1.1.1.58). Catalysed by tagaturonate reductase: EIM92_21405.
Step 3: D-Altronate <=> 2-Dehydro-3-deoxy-D-gluconate. D-Altronate <=> 2-Dehydro-3-deoxy-D-gluconate + H2O (R01540, EC 4.2.1.7). Catalysed by altronate hydrolase: EIM92_21410.
Step 4: 2-Dehydro-3-deoxy-D-gluconate <=> 2-Dehydro-3-deoxy-6-phospho-D-gluconate. ATP + 2-Dehydro-3-deoxy-D-gluconate <=> ADP + 2-Dehydro-3-deoxy-6-phospho-D-gluconate (R01541, EC 2.7.1.45). Catalysed by 2-dehydro-3-deoxygluconokinase: EIM92_10950.
Step 5: 2-Dehydro-3-deoxy-6-phospho-D-gluconate <=> Pyruvate + D-Glyceraldehyde 3-phosphate. 2-Dehydro-3-deoxy-6-phospho-D-gluconate <=> D-Glyceraldehyde 3-phosphate + Pyruvate (R05605, EC 4.1.2.14). Catalysed by 2-dehydro-3-deoxyphosphogluconate aldolase / (4S)-4-hydroxy-2-oxoglutarate aldolase: EIM92_10955, EIM92_17015.

Phosphate acetyltransferase-acetate kinase pathway, acetyl-CoA => acetate (module M00579, complete in this genome):
Step 1: Acetyl-CoA <=> Acetyl phosphate. Acetyl-CoA + Orthophosphate <=> CoA + Acetyl phosphate (R00230, EC 2.3.1.8). Catalysed by putative phosphotransacetylase: pduL (EIM92_17435).
Step 2: Acetyl phosphate <=> Acetate. ATP + Acetate <=> ADP + Acetyl phosphate (R00315, EC 2.7.2.1). Catalysed by acetate kinase: EIM92_14470.

CAM (Crassulacean acid metabolism), dark (module M00168, complete in this genome):
Step 1: Phosphoenolpyruvate + CO2 <=> Oxaloacetate. Orthophosphate + Oxaloacetate <=> H2O + Phosphoenolpyruvate + CO2 (R00345, EC 4.1.1.31). Catalysed by phosphoenolpyruvate carboxylase: EIM92_07540.
Step 2: Oxaloacetate <=> (S)-Malate. (S)-Malate + NAD+ <=> Oxaloacetate + NADH + H+ (R00342, EC 1.1.1.37). Catalysed by malate dehydrogenase: mdh (EIM92_19560).

Pentose phosphate pathway (Pentose phosphate cycle) (module M00004, partly present):
Step 1: beta-D-Glucose 6-phosphate <=> D-Glucono-1,5-lactone 6-phosphate. Reaction R02736 (EIM92_08495), as in step 1 of module M00006. Alternatively: Reaction R10907 (EIM92_08495), as in step 1 of module M00006.
Step 2: D-Glucono-1,5-lactone 6-phosphate <=> 6-Phospho-D-gluconate. Reaction R02035 (EIM92_01390, EIM92_18230), as in step 2 of module M00006.
Step 3: 6-Phospho-D-gluconate <=> D-Ribulose 5-phosphate. Reaction R01528 (gnd, gndA), as in step 3 of module M00006. Alternatively: Reaction R10221 (gnd, gndA), as in step 3 of module M00006.
Step 4: D-Ribulose 5-phosphate <=> D-Xylulose 5-phosphate (R01529, EC 5.1.3.1). Catalysed by ribulose-phosphate 3-epimerase: EIM92_13225.
Step 5: From the product of step 3: D-Ribulose 5-phosphate <=> D-Ribose 5-phosphate. D-Ribose 5-phosphate <=> D-Ribulose 5-phosphate (R01056, EC 5.3.1.6). Catalysed by ribose 5-phosphate isomerase A: rpiA (EIM92_18195).
Step 6: D-Ribose 5-phosphate + D-Xylulose 5-phosphate <=> Sedoheptulose 7-phosphate + D-Glyceraldehyde 3-phosphate. Sedoheptulose 7-phosphate + D-Glyceraldehyde 3-phosphate <=> D-Ribose 5-phosphate + D-Xylulose 5-phosphate (R01641, EC 2.2.1.1). Catalysed by transketolase: tkt (EIM92_20710).
Step 7: Sedoheptulose 7-phosphate + D-Glyceraldehyde 3-phosphate <=> D-Erythrose 4-phosphate + D-Fructose 6-phosphate. Reaction R08575. No gene is listed for this step.
Step 8: D-Erythrose 4-phosphate + D-Xylulose 5-phosphate <=> D-Fructose 6-phosphate + D-Glyceraldehyde 3-phosphate. D-Fructose 6-phosphate + D-Glyceraldehyde 3-phosphate <=> D-Erythrose 4-phosphate + D-Xylulose 5-phosphate (R01067, EC 2.2.1.1). Catalysed by transketolase: tkt.
Step 9: D-Fructose 6-phosphate <=> alpha-D-Glucose 6-phosphate. alpha-D-Glucose 6-phosphate <=> D-Fructose 6-phosphate (R13199, EC 5.3.1.9). Catalysed by glucose-6-phosphate isomerase: EIM92_20700.
Step 10: alpha-D-Glucose 6-phosphate <=> beta-D-Glucose 6-phosphate (R02739, EC 5.3.1.9). Catalysed by glucose-6-phosphate isomerase: EIM92_20700.

Reductive citrate cycle (Arnon-Buchanan cycle) (module M00173, partly present):
Step 1: Acetyl-CoA <=> Pyruvate. 2 Reduced ferredoxin + Acetyl-CoA + CO2 + 2 H+ <=> 2 Oxidized ferredoxin + Pyruvate + CoA (R01196, EC 1.2.7.1, 1.2.7.11). Catalysed by pyruvate ferredoxin oxidoreductase alpha subunit: EIM92_17375; pyruvate ferredoxin oxidoreductase gamma subunit: EIM92_17380; 2-oxoglutarate/2-oxoacid ferredoxin oxidoreductase subunit alpha: EIM92_17445; 2-oxoglutarate/2-oxoacid ferredoxin oxidoreductase subunit beta: EIM92_17440.
Step 2: Pyruvate <=> Phosphoenolpyruvate. Reaction R00199 or R00206. No gene is listed for this step.
Step 3: Phosphoenolpyruvate <=> Oxaloacetate. Reaction R00345 (EIM92_07540), as in step 1 of module M00168.
Step 4: Oxaloacetate <=> (S)-Malate. Reaction R00342 (mdh), as in step 2 of module M00168.
Step 5: (S)-Malate <=> Fumarate. (S)-Malate <=> Fumarate + H2O (R01082, EC 4.2.1.2). Catalysed by fumarate hydratase, class I: EIM92_19530.
Step 6: Fumarate <=> Succinate. Quinone + Succinate <=> Hydroquinone + Fumarate (R02164, EC 1.3.5.1). Catalysed by succinate dehydrogenase flavoprotein subunit: sdhA (EIM92_08970); succinate dehydrogenase iron-sulfur subunit: sdhB (EIM92_08975); succinate dehydrogenase cytochrome b subunit: EIM92_08965.
Step 7: Succinate <=> Succinyl-CoA. ATP + Succinate + CoA <=> ADP + Orthophosphate + Succinyl-CoA (R00405, EC 6.2.1.5). Catalysed by succinyl-CoA synthetase alpha subunit: sucD (EIM92_17910); succinyl-CoA synthetase beta subunit: EIM92_17915.
Step 8: Succinyl-CoA <=> 2-Oxoglutarate. 2 Reduced ferredoxin + Succinyl-CoA + CO2 + 2 H+ <=> 2 Oxidized ferredoxin + 2-Oxoglutarate + CoA (R01197, EC 1.2.7.11, 1.2.7.3). Catalysed by 2-oxoglutarate/2-oxoacid ferredoxin oxidoreductase subunit alpha: EIM92_17445; 2-oxoglutarate/2-oxoacid ferredoxin oxidoreductase subunit beta: EIM92_17440.
Step 9: 2-Oxoglutarate <=> Isocitrate. Isocitrate + NADP+ <=> 2-Oxoglutarate + CO2 + NADPH + H+ (R00267, EC 1.1.1.42). Catalysed by isocitrate dehydrogenase: EIM92_19565.
Step 10: Isocitrate <=> cis-Aconitate. Isocitrate <=> cis-Aconitate + H2O (R01900, EC 4.2.1.3). Catalysed by aconitate hydratase: acnA (EIM92_00270).
Step 11: cis-Aconitate <=> Citrate. Citrate <=> cis-Aconitate + H2O (R01325, EC 4.2.1.3). Catalysed by aconitate hydratase: acnA.
Step 12: Citrate <=> (3S)-Citryl-CoA. Reaction R01322. No gene is listed for this step.
Step 13: (3S)-Citryl-CoA <=> Oxaloacetate + Acetyl-CoA. Reaction R00354. No gene is listed for this step.

Reductive pentose phosphate cycle (Calvin cycle) (module M00165, partly present):
Step 1: CO2 + D-Ribulose 1,5-bisphosphate <=> 3-Phospho-D-glycerate. Reaction R00024. No gene is listed for this step.
Step 2: 3-Phospho-D-glycerate <=> 3-Phospho-D-glyceroyl phosphate. ATP + 3-Phospho-D-glycerate <=> ADP + 3-Phospho-D-glyceroyl phosphate (R01512, EC 2.7.2.3). Catalysed by phosphoglycerate kinase: EIM92_03695.
Step 3: 3-Phospho-D-glyceroyl phosphate <=> D-Glyceraldehyde 3-phosphate. D-Glyceraldehyde 3-phosphate + Orthophosphate + NAD+ <=> 3-Phospho-D-glyceroyl phosphate + NADH + H+ (R01061, EC 1.2.1.12). Catalysed by glyceraldehyde 3-phosphate dehydrogenase (phosphorylating): gap (EIM92_03700).
Step 4: D-Glyceraldehyde 3-phosphate <=> Glycerone phosphate (R01015, EC 5.3.1.1). Catalysed by triosephosphate isomerase (TIM): EIM92_03690.
Step 5: D-Glyceraldehyde 3-phosphate + Glycerone phosphate <=> D-Fructose 1,6-bisphosphate. D-Fructose 1,6-bisphosphate <=> Glycerone phosphate + D-Glyceraldehyde 3-phosphate (R01068, EC 4.1.2.13). Catalysed by fructose-bisphosphate aldolase, class II: fba (EIM92_04055).
Step 6: D-Fructose 1,6-bisphosphate <=> D-Fructose 6-phosphate. D-Fructose 1,6-bisphosphate + H2O <=> D-Fructose 6-phosphate + Orthophosphate (R00762, EC 3.1.3.11). Catalysed by fructose-1,6-bisphosphatase II: glpX (EIM92_10990).
Step 7: D-Fructose 6-phosphate + D-Glyceraldehyde 3-phosphate <=> D-Erythrose 4-phosphate + D-Xylulose 5-phosphate. Reaction R01067 (tkt), as in step 8 of module M00004.
Step 8: D-Erythrose 4-phosphate + Glycerone phosphate <=> Sedoheptulose 1,7-bisphosphate. Sedoheptulose 1,7-bisphosphate <=> Glycerone phosphate + D-Erythrose 4-phosphate (R01829, EC 4.1.2.13). Catalysed by fructose-bisphosphate aldolase, class II: fba.
Step 9: From the product of step 7: D-Erythrose 4-phosphate + D-Fructose 6-phosphate <=> Sedoheptulose 7-phosphate + D-Glyceraldehyde 3-phosphate. Reaction R08575. No gene is listed for this step.
Step 10: From the product of step 8: Sedoheptulose 1,7-bisphosphate <=> Sedoheptulose 7-phosphate. Reaction R01845. No gene is listed for this step.
Step 11: Sedoheptulose 7-phosphate + D-Glyceraldehyde 3-phosphate <=> D-Ribose 5-phosphate + D-Xylulose 5-phosphate. Reaction R01641 (tkt), as in step 6 of module M00004.
Step 12: D-Ribose 5-phosphate <=> D-Ribulose 5-phosphate. Reaction R01056 (rpiA), as in step 5 of module M00004.
Step 13: From the product of step 11: D-Xylulose 5-phosphate <=> D-Ribulose 5-phosphate. Reaction R01529 (EIM92_13225), as in step 4 of module M00004.
Step 14: D-Ribulose 5-phosphate <=> D-Ribulose 1,5-bisphosphate. Reaction R01523. No gene is listed for this step.

Methylcitrate cycle (module M00982, partly present):
Step 1: Oxaloacetate + Propanoyl-CoA <=> 2-Methylcitrate. Reaction R00931. No gene is listed for this step.
Step 2: 2-Methylcitrate <=> 2-Methyl-trans-aconitate. Reaction R11263. No gene is listed for this step.
Step 3: 2-Methyl-trans-aconitate <=> (Z)-But-2-ene-1,2,3-tricarboxylate. Reaction R11264. No gene is listed for this step.
Step 4: (Z)-But-2-ene-1,2,3-tricarboxylate <=> (2S,3R)-3-Hydroxybutane-1,2,3-tricarboxylate. (2S,3R)-3-Hydroxybutane-1,2,3-tricarboxylate <=> (Z)-But-2-ene-1,2,3-tricarboxylate + H2O (R04425, EC 4.2.1.99). Catalysed by aconitate hydratase A / 2-methylisocitrate dehydratase: acnA.
Step 5: (2S,3R)-3-Hydroxybutane-1,2,3-tricarboxylate <=> Succinate. Reaction R00409. No gene is listed for this step.
Step 6: Succinate <=> Fumarate. Reaction R02164 (sdhA, sdhB, EIM92_08965), as in step 6 of module M00173.
Step 7: Fumarate <=> (S)-Malate. Reaction R01082 (EIM92_19530), as in step 5 of module M00173.
Step 8: (S)-Malate <=> Oxaloacetate. Reaction R00342 (mdh), as in step 2 of module M00168. Alternatively: (S)-Malate + Quinone <=> Oxaloacetate + Hydroquinone (R00361, EC 1.1.5.4). Catalysed by malate dehydrogenase (quinone): EIM92_05250.

Coenzyme M biosynthesis (module M00358, partly present):
Step 1: Phosphoenolpyruvate <=> (2R)-O-Phospho-3-sulfolactate. (2R)-O-Phospho-3-sulfolactate <=> Sulfite + Phosphoenolpyruvate (R07476, EC 4.4.1.19). Catalysed by phosphosulfolactate synthase: EIM92_09255.
Step 2: (2R)-O-Phospho-3-sulfolactate <=> (2R)-3-Sulfolactate. (2R)-O-Phospho-3-sulfolactate + H2O <=> (2R)-3-Sulfolactate + Orthophosphate (R05789, EC 3.1.3.71). Catalysed by 2-phosphosulfolactate phosphatase: EIM92_09245.
Step 3: (2R)-3-Sulfolactate <=> 3-Sulfopyruvate. (2R)-3-Sulfolactate + NAD+ <=> 3-Sulfopyruvate + NADH + H+ (R07136, EC 1.1.1.37). Catalysed by malate dehydrogenase: mdh.
Step 4: 3-Sulfopyruvate <=> Sulfoacetaldehyde. Reaction R05774. No gene is listed for this step.
Step 5: Sulfoacetaldehyde <=> Coenzyme M. Reaction R09153. No gene is listed for this step.

Ectoine biosynthesis, aspartate => ectoine (module M00033, partly present):
Step 1: L-Aspartate <=> 4-Phospho-L-aspartate. ATP + L-Aspartate <=> ADP + 4-Phospho-L-aspartate (R00480, EC 2.7.2.4). Catalysed by aspartate kinase: EIM92_13550, dapG (EIM92_17555).
Step 2: 4-Phospho-L-aspartate <=> L-Aspartate 4-semialdehyde. L-Aspartate 4-semialdehyde + Orthophosphate + NADP+ <=> 4-Phospho-L-aspartate + NADPH + H+ (R02291, EC 1.2.1.11). Catalysed by aspartate-semialdehyde dehydrogenase: asd (EIM92_18815).
Step 3: L-Aspartate 4-semialdehyde <=> L-2,4-Diaminobutanoate. L-Glutamate + L-Aspartate 4-semialdehyde <=> 2-Oxoglutarate + L-2,4-Diaminobutanoate (R06977, EC 2.6.1.76). Catalysed by diaminobutyrate-2-oxoglutarate transaminase: ectB (EIM92_07580).
Step 4: L-2,4-Diaminobutanoate <=> N(gamma)-Acetyldiaminobutyrate. Reaction R06978. No gene is listed for this step.
Step 5: N(gamma)-Acetyldiaminobutyrate <=> Ectoine. Reaction R06979. No gene is listed for this step.

Assimilatory sulfate reduction, sulfate => H2S (module M00176, partly present):
Step 1: Sulfate <=> Adenylyl sulfate. ATP + Sulfate <=> Diphosphate + Adenylyl sulfate (R00529, EC 2.7.7.4). Catalysed by sulfate adenylyltransferase: sat (EIM92_07425).
Step 2: Adenylyl sulfate <=> 3'-Phosphoadenylyl sulfate. Reaction R00509. No gene is listed for this step.
Step 3: 3'-Phosphoadenylyl sulfate <=> Sulfite. Thioredoxin + 3'-Phosphoadenylyl sulfate <=> Thioredoxin disulfide + Sulfite + Adenosine 3',5'-bisphosphate (R02021, EC 1.8.4.8). Catalysed by phosphoadenosine phosphosulfate reductase: EIM92_07420.
Step 4: Sulfite <=> Hydrogen sulfide. Hydrogen sulfide + 3 NADP+ + 3 H2O <=> Sulfite + 3 NADPH + 3 H+ (R00858, EC 1.8.1.2). Catalysed by sulfite reductase (NADPH) flavoprotein alpha-component: EIM92_15845; sulfite reductase (NADPH) hemoprotein beta-component: cysI (EIM92_15850).

Assimilatory nitrate reduction, nitrate => ammonia (module M00531, partly present):
Step 1: Nitrate <=> Nitrite. Nitrite + Acceptor + H2O <=> Nitrate + Reduced acceptor (R00798, EC 1.7.99.-). Catalysed by nitrate reductase / nitrite oxidoreductase, alpha subunit: EIM92_09405; nitrate reductase / nitrite oxidoreductase, beta subunit: narH (EIM92_09410); nitrate reductase gamma subunit: narI (EIM92_09420).
Step 2: Nitrite <=> Ammonia. Ammonia + 3 NAD+ + 2 H2O <=> Nitrite + 3 NADH + 3 H+ (R00787, EC 1.7.1.4). Catalysed by nitrite reductase [NAD(P)H] small subunit: nirD (EIM92_13400); nitrite reductase [NAD(P)H] large subunit: EIM92_13395. Alternatively: Ammonia + 3 NADP+ + 2 H2O <=> Nitrite + 3 NADPH + 3 H+ (R00789, EC 1.7.1.4). Catalysed by nitrite reductase [NAD(P)H] small subunit: nirD; nitrite reductase [NAD(P)H] large subunit: EIM92_13395.

Further reactions:
Acetyl-CoA <=> Malonyl-CoA. ATP + Acetyl-CoA + HCO3- <=> ADP + Orthophosphate + Malonyl-CoA (R00742, EC 6.4.1.2). Catalysed by acetyl-CoA carboxylase, biotin carboxylase subunit: accC (EIM92_13610); acetyl-CoA carboxylase carboxyl transferase subunit alpha: EIM92_19595; acetyl-CoA carboxylase carboxyl transferase subunit beta: EIM92_19600; acetyl-CoA carboxylase biotin carboxyl carrier protein: accB (EIM92_13605).
Propenoyl-CoA <=> Propanoyl-CoA. Propanoyl-CoA + NADP+ <=> Propenoyl-CoA + NADPH + H+ (R00919, EC 1.3.1.-). Catalysed by acrylyl-CoA reductase (NADPH): EIM92_17370.
Acetoacetyl-CoA <=> Acetyl-CoA. 2 Acetyl-CoA <=> CoA + Acetoacetyl-CoA (R00238, EC 2.3.1.9). Catalysed by acetyl-CoA C-acetyltransferase: EIM92_15890.
Catechol <=> 2-Hydroxymuconate semialdehyde. Catechol + Oxygen <=> 2-Hydroxymuconate semialdehyde (R00816, EC 1.13.11.2). Catalysed by catechol 2,3-dioxygenase: EIM92_07740.
4-Hydroxy-2-oxopentanoate <=> Pyruvate + Acetaldehyde. Acetaldehyde + Pyruvate <=> 4-Hydroxy-2-oxopentanoate (R00750, EC 4.1.3.39). Catalysed by 4-hydroxy 2-oxovalerate aldolase: EIM92_20300.
Acetaldehyde <=> Acetyl-CoA. Acetaldehyde + CoA + NAD+ <=> Acetyl-CoA + NADH + H+ (R00228, EC 1.2.1.10). Catalysed by acetaldehyde dehydrogenase / alcohol dehydrogenase: EIM92_13435.
4-Methylcatechol <=> 2-Hydroxy-5-methyl-cis,cis-muconic semialdehyde. 4-Methylcatechol + Oxygen <=> 2-Hydroxy-5-methyl-cis,cis-muconic semialdehyde (R05295, EC 1.13.11.2). Catalysed by catechol 2,3-dioxygenase: EIM92_07740.
Oxaloacetate + Acetyl-CoA <=> Citrate. Citrate + CoA <=> Acetyl-CoA + H2O + Oxaloacetate (R00351, EC 2.3.3.1). Catalysed by citrate synthase: EIM92_19570.
Isocitrate <=> Oxalosuccinate. Isocitrate + NADP+ <=> Oxalosuccinate + NADPH + H+ (R01899, EC 1.1.1.42). Catalysed by isocitrate dehydrogenase: EIM92_19565.
Oxalosuccinate <=> 2-Oxoglutarate. Oxalosuccinate <=> 2-Oxoglutarate + CO2 (R00268, EC 1.1.1.42). Catalysed by isocitrate dehydrogenase: EIM92_19565.
2-Oxoglutarate <=> L-Glutamate. L-Glutamate + NADP+ + H2O <=> 2-Oxoglutarate + Ammonia + NADPH + H+ (R00248, EC 1.4.1.4). Catalysed by glutamate dehydrogenase (NADP+): EIM92_05955.
Glycine <=> L-Serine. 5,10-Methylenetetrahydrofolate + Glycine + H2O <=> Tetrahydrofolate + L-Serine (R00945, EC 2.1.2.1). Catalysed by glycine hydroxymethyltransferase: EIM92_01870, EIM92_06315.
Hydroxypyruvate <=> D-Glycerate. D-Glycerate + NAD+ <=> Hydroxypyruvate + NADH + H+ (R01388, EC 1.1.1.81). Catalysed by glyoxylate/hydroxypyruvate/2-ketogluconate reductase: EIM92_20560.
D-Glycerate <=> 2-Phospho-D-glycerate. D-Glycerate + ATP <=> 2-Phospho-D-glycerate + ADP (R08572, EC 2.7.1.165). Catalysed by glycerate 2-kinase: EIM92_04945.
2-Phospho-D-glycerate <=> Phosphoenolpyruvate. 2-Phospho-D-glycerate <=> Phosphoenolpyruvate + H2O (R00658, EC 4.2.1.11). Catalysed by enolase 1/2/3: EIM92_03680.
(3S)-3-Hydroxyadipyl-CoA <=> 3-Oxoadipyl-CoA. (3S)-3-Hydroxyadipyl-CoA + NAD+ <=> 3-Oxoadipyl-CoA + NADH + H+ (R06941, EC 1.1.1.157). Catalysed by 3-hydroxybutyryl-CoA dehydrogenase: EIM92_14465, EIM92_22045.
Acetate <=> Acetyl-CoA. ATP + Acetate + CoA <=> AMP + Diphosphate + Acetyl-CoA (R00235, EC 6.2.1.1). Catalysed by acetyl-CoA synthetase: acsA (EIM92_13025).
10-Formyltetrahydrofolate <=> 5,10-Methenyltetrahydrofolate. 5,10-Methenyltetrahydrofolate + H2O <=> 10-Formyltetrahydrofolate + H+ (R01655, EC 3.5.4.9). Catalysed by methylenetetrahydrofolate dehydrogenase (NADP+) / methenyltetrahydrofolate cyclohydrolase: folD (EIM92_13635).
5,10-Methenyltetrahydrofolate <=> 5,10-Methylenetetrahydrofolate. 5,10-Methylenetetrahydrofolate + NADP+ <=> 5,10-Methenyltetrahydrofolate + NADPH (R01220, EC 1.5.1.5). Catalysed by methylenetetrahydrofolate dehydrogenase (NADP+) / methenyltetrahydrofolate cyclohydrolase: folD.
